Pathway: Microbial metabolism in diverse environments - Gordonia alkanivorans (part 2 of 2)
KEGG pathway gav01120
Organism: Gordonia alkanivorans (Prokaryotes > Bacteria > Actinomycetota > Gordonia)
Derived from the reference map by orthology, which does not show that the pathway is active here.

## Further reactions
D-Fructose 6-phosphate <=> D-Fructose 1,6-bisphosphate. Diphosphate + D-Fructose 6-phosphate <=> Orthophosphate + D-Fructose 1,6-bisphosphate (R00764, EC 2.7.1.90). Catalysed by ATP-dependent phosphofructokinase / diphosphate-dependent phosphofructokinase: C5O27_11290.
D-Ribose 5-phosphate <=> 5-Phospho-alpha-D-ribose 1-diphosphate. ATP + D-Ribose 5-phosphate <=> AMP + 5-Phospho-alpha-D-ribose 1-diphosphate (R01049, EC 2.7.6.1). Catalysed by ribose-phosphate pyrophosphokinase: C5O27_20145.
Hydrogen sulfide + O-Acetyl-L-serine <=> Acetate + L-Cysteine. O-Acetyl-L-serine + Hydrogen sulfide <=> L-Cysteine + Acetate (R00897, EC 2.5.1.47). Catalysed by cysteine synthase: C5O27_00025.
L-Serine <=> 5,10-Methylenetetrahydromethanopterin. L-Serine + 5,6,7,8-Tetrahydromethanopterin <=> 5,10-Methylenetetrahydromethanopterin + Glycine + H2O (R09099, EC 2.1.2.1). Catalysed by glycine hydroxymethyltransferase: C5O27_18390, C5O27_19600.
2-Phospho-D-glycerate <=> 3-Phospho-D-glycerate (R01518, EC 5.4.2.11). Catalysed by 2,3-bisphosphoglycerate-dependent phosphoglycerate mutase: gpmA (C5O27_00335).
alpha-D-Glucose 6-phosphate <=> beta-D-Fructose 6-phosphate (R02740, EC 5.3.1.9). Catalysed by glucose-6-phosphate isomerase: C5O27_20970.
Toluate <=> cis-1,2-Dihydroxy-4-methylcyclohexa-3,5-diene-1-carboxylate. Toluate + Oxygen + NADPH + H+ <=> cis-1,2-Dihydroxy-4-methylcyclohexa-3,5-diene-1-carboxylate + NADP+ (R05291, EC 1.14.12.-). Catalysed by benzoate/toluate 1,2-dioxygenase subunit alpha: benA; benzoate/toluate 1,2-dioxygenase subunit beta: benB; benzoate/toluate 1,2-dioxygenase reductase component: C5O27_07355.
Homogentisate <=> 4-Maleylacetoacetate. Homogentisate + Oxygen <=> 4-Maleylacetoacetate (R02519, EC 1.13.11.5). Catalysed by homogentisate 1,2-dioxygenase: C5O27_05090.
Benzoate <=> (1R,6S)-1,6-Dihydroxycyclohexa-2,4-diene-1-carboxylate. Benzoate + NADPH + H+ + Oxygen <=> (1R,6S)-1,6-Dihydroxycyclohexa-2,4-diene-1-carboxylate + NADP+ (R05622, EC 1.14.12.10). Catalysed by benzoate/toluate 1,2-dioxygenase subunit alpha: benA; benzoate/toluate 1,2-dioxygenase subunit beta: benB; benzoate/toluate 1,2-dioxygenase reductase component: C5O27_07355.
Formaldehyde <=> Formate. 2 Formaldehyde + H2O <=> Formate + Methanol (R00614, EC 1.2.98.1). Catalysed by formaldehyde dismutase / methanol dehydrogenase: mdo (C5O27_18320).
S-(Hydroxymethyl)glutathione <=> S-Formylglutathione. S-(Hydroxymethyl)glutathione + NAD+ <=> S-Formylglutathione + NADH + H+ (R06983, EC 1.1.1.284). Catalysed by S-(hydroxymethyl)glutathione dehydrogenase / alcohol dehydrogenase: C5O27_11965.
Methylamine <=> N-Methyl-L-glutamate. Methylamine + L-Glutamate <=> Ammonia + N-Methyl-L-glutamate (R01586, EC 2.1.1.21). Catalysed by methylamine---glutamate N-methyltransferase subunit A: C5O27_04935; methylamine---glutamate N-methyltransferase subunit B: C5O27_04940; methylamine---glutamate N-methyltransferase subunit C: C5O27_04945.
D-Gluconic acid <=> 6-Phospho-D-gluconate. ATP + D-Gluconic acid <=> ADP + 6-Phospho-D-gluconate (R01737, EC 2.7.1.12). Catalysed by gluconokinase: C5O27_02780.
L-Aspartate 4-semialdehyde <=> (2S,4S)-4-Hydroxy-2,3,4,5-tetrahydrodipicolinate. L-Aspartate 4-semialdehyde + Pyruvate <=> (2S,4S)-4-Hydroxy-2,3,4,5-tetrahydrodipicolinate + H2O (R10147, EC 4.3.3.7). Catalysed by 4-hydroxy-tetrahydrodipicolinate synthase: dapA (C5O27_13710).
L-2,4-Diaminobutanoate <=> 1,3-Diaminopropane. L-2,4-Diaminobutanoate <=> 1,3-Diaminopropane + CO2 (R07650, EC 4.1.1.86). Catalysed by L-2,4-diaminobutyrate decarboxylase: C5O27_02055.
Ectoine <=> 5-Hydroxyectoine. Ectoine + 2-Oxoglutarate + Oxygen <=> 5-Hydroxyectoine + Succinate + CO2 (R08050, EC 1.14.11.55). Catalysed by ectoine hydroxylase: C5O27_07265.
5-Hydroxyectoine <=> (2S,3S)-2-Acetamido-3-hydroxy-4-aminobutyrate. 5-Hydroxyectoine + H2O <=> (2S,3S)-2-Acetamido-3-hydroxy-4-aminobutyrate (R13638, EC 3.5.4.44). Catalysed by ectoine hydrolase: C5O27_07690.
3-Hydroxypimeloyl-CoA <=> 3-Oxopimeloyl-CoA. 3-Hydroxypimeloyl-CoA + NAD+ <=> 3-Oxopimeloyl-CoA + NADH + H+ (R05305, EC 1.1.1.35). Catalysed by 3-hydroxyacyl-CoA dehydrogenase / enoyl-CoA hydratase / 3-hydroxybutyryl-CoA epimerase: C5O27_06100.
3-Oxopimeloyl-CoA <=> Glutaryl-CoA. 3-Oxopimeloyl-CoA + CoA <=> Glutaryl-CoA + Acetyl-CoA (R05586, EC 2.3.1.16). Catalysed by acetyl-CoA acyltransferase: C5O27_08055, C5O27_08165, C5O27_16500, C5O27_20270.
Xanthine <=> Urate. Xanthine + NAD+ + H2O <=> Urate + NADH + H+ (R02103, EC 1.17.1.4). Catalysed by xanthine dehydrogenase YagR molybdenum-binding subunit: C5O27_18850; xanthine dehydrogenase FAD-binding subunit: C5O27_18905; xanthine dehydrogenase YagT iron-sulfur-binding subunit: C5O27_18840.
5-Hydroxyisourate <=> 5-Hydroxy-2-oxo-4-ureido-2,5-dihydro-1H-imidazole-5-carboxylate. 5-Hydroxyisourate + H2O <=> 5-Hydroxy-2-oxo-4-ureido-2,5-dihydro-1H-imidazole-5-carboxylate (R06601, EC 3.5.2.17). Catalysed by 5-hydroxyisourate hydrolase: uraH (C5O27_18870).
5-Hydroxy-2-oxo-4-ureido-2,5-dihydro-1H-imidazole-5-carboxylate <=> (S)-Allantoin. 5-Hydroxy-2-oxo-4-ureido-2,5-dihydro-1H-imidazole-5-carboxylate <=> (S)-Allantoin + CO2 (R06604, EC 4.1.1.97). Catalysed by 2-oxo-4-hydroxy-4-carboxy-5-ureidoimidazoline decarboxylase: uraD (C5O27_18865).
(S)-Allantoin <=> Allantoate. (S)-Allantoin + H2O <=> Allantoate (R02425, EC 3.5.2.5). Catalysed by allantoinase: allB (C5O27_21580); allantoinase: puuE (C5O27_13390).
Urea <=> HCO3- + Ammonia. Urea + 2 H2O <=> HCO3- + 2 Ammonia (R13420, EC 3.5.1.5). Catalysed by urease subunit alpha: C5O27_16750; urease subunit beta: C5O27_16755; urease subunit gamma: C5O27_16760.
Ammonia <=> L-Glutamine. ATP + L-Glutamate + Ammonia <=> ADP + Orthophosphate + L-Glutamine (R00253, EC 6.3.1.2). Catalysed by glutamine synthetase: glnT (C5O27_04930), C5O27_11455, glnA (C5O27_12130), glnA (C5O27_12155), C5O27_21105.
(S)-Ureidoglycine <=> (S)-Ureidoglycolate. (S)-Ureidoglycine + H2O <=> (S)-Ureidoglycolate + Ammonia (R05554, EC 3.5.3.26). Catalysed by (S)-ureidoglycine aminohydrolase: C5O27_21550.
(S)-Allantoin <=> (R)(-)-Allantoin (R03925, EC 5.1.99.3). Catalysed by allantoin racemase: C5O27_21570.
Urate <=> 5-Hydroxyisourate. Urate + NADH + H+ + Oxygen <=> 5-Hydroxyisourate + NAD+ + H2O (R09514, EC 1.14.13.113). Catalysed by FAD-dependent urate hydroxylase: C5O27_11050.
Acrylic acid <=> Acrylamide. Acrylic acid + Ammonia <=> Acrylamide + H2O (R05551, EC 3.5.1.4). Catalysed by amidase: C5O27_01740, C5O27_05730.
3'-Phosphoadenylyl sulfate <=> Adenylyl sulfate. 3'-Phosphoadenylyl sulfate + H2O <=> Adenylyl sulfate + Orthophosphate (R00508, EC 3.1.3.7). Catalysed by 3'(2'), 5'-bisphosphate nucleotidase: C5O27_00735, C5O27_21030; bifunctional oligoribonuclease and PAP phosphatase NrnA: C5O27_13565.
O-Succinyl-L-homoserine + Hydrogen sulfide <=> L-Homocysteine + Succinate (R01288, EC 2.5.1.48, 2.5.1.-). Catalysed by cystathionine gamma-synthase: C5O27_19740; O-succinylhomoserine sulfhydrylase: C5O27_07885.
Hydrogen sulfide <=> Polysulfide. n Hydrogen sulfide + n Quinone <=> Polysulfide + n Hydroquinone (R10152, EC 1.8.5.4). Catalysed by sulfide:quinone oxidoreductase: C5O27_10375.
Methanethiol <=> Dimethyl sulfide. S-Adenosyl-L-methionine + Methanethiol <=> S-Adenosyl-L-homocysteine + Dimethyl sulfide (R11546, EC 2.1.1.334). Catalysed by methanethiol S-methyltransferase: C5O27_11580.
Thiosulfate <=> Sulfite. Thiosulfate + Cyanide ion <=> Sulfite + Thiocyanate (R01931, EC 2.8.1.1). Catalysed by thiosulfate/3-mercaptopyruvate sulfurtransferase: C5O27_06865, C5O27_07400, C5O27_08345, C5O27_14125, C5O27_18790.
D-Glucose 1-phosphate <=> UDP-glucose. UTP + D-Glucose 1-phosphate <=> Diphosphate + UDP-glucose (R00289, EC 2.7.7.9). Catalysed by UTP--glucose-1-phosphate uridylyltransferase: C5O27_20570.
UDP-glucose <=> UDP-glucuronate. UDP-glucose + H2O + 2 NAD+ <=> UDP-glucuronate + 2 NADH + 2 H+ (R00286, EC 1.1.1.22). Catalysed by UDPglucose 6-dehydrogenase: C5O27_06745.
O-Phospho-L-serine <=> L-Serine. O-Phospho-L-serine + H2O <=> L-Serine + Orthophosphate (R00582, EC 3.1.3.3). Catalysed by phosphoserine phosphatase: serB (C5O27_11110).
Ethanol <=> Acetaldehyde. Ethanol + NADP+ <=> Acetaldehyde + NADPH + H+ (R00746, EC 1.1.1.2). Catalysed by alcohol dehydrogenase (NADP+): C5O27_05750.
Ethanol <=> Acetaldehyde. Ethanol + NAD+ <=> Acetaldehyde + NADH + H+ (R00754, EC 1.1.1.1). Catalysed by S-(hydroxymethyl)glutathione dehydrogenase / alcohol dehydrogenase: C5O27_11965; acetaldehyde dehydrogenase / alcohol dehydrogenase: C5O27_14205; alcohol dehydrogenase, propanol-preferring: C5O27_09865, C5O27_15920.
D-Fructose 1-phosphate <=> Glycerone phosphate. D-Fructose 1-phosphate <=> Glycerone phosphate + D-Glyceraldehyde (R02568, EC 4.1.2.13). Catalysed by fructose-bisphosphate aldolase, class II: C5O27_07740.
D-Glucono-1,5-lactone <=> D-Gluconic acid. D-Glucono-1,5-lactone + H2O <=> D-Gluconic acid (R01519, EC 3.1.1.17). Catalysed by gluconolactonase: C5O27_12595.
beta-D-Glucose <=> beta-D-Glucose 6-phosphate. ATP + beta-D-Glucose <=> ADP + beta-D-Glucose 6-phosphate (R01600, EC 2.7.1.2). Catalysed by glucokinase: C5O27_12355.
beta-D-Glucose <=> beta-D-Glucose 6-phosphate. Polyphosphate + beta-D-Glucose <=> Polyphosphate + beta-D-Glucose 6-phosphate (R02187, EC 2.7.1.63). Catalysed by polyphosphate glucokinase: C5O27_13980.
alpha-D-Glucose <=> alpha-D-Glucose 6-phosphate. ATP + alpha-D-Glucose <=> ADP + alpha-D-Glucose 6-phosphate (R01786, EC 2.7.1.2). Catalysed by glucokinase: C5O27_12355.
alpha-D-Glucose <=> alpha-D-Glucose 6-phosphate. Polyphosphate + alpha-D-Glucose <=> Polyphosphate + alpha-D-Glucose 6-phosphate (R02189, EC 2.7.1.63). Catalysed by polyphosphate glucokinase: C5O27_13980.
D-Glucose 1-phosphate <=> alpha-D-Glucose 6-phosphate (R00959, EC 5.4.2.2). Catalysed by phosphoglucomutase: C5O27_10280.
Butanal <=> Butanoyl-CoA. Butanal + CoA + NAD+ <=> Butanoyl-CoA + NADH + H+ (R01172, EC 1.2.1.10). Catalysed by acetaldehyde dehydrogenase / alcohol dehydrogenase: C5O27_14205; acetaldehyde dehydrogenase: C5O27_00910, C5O27_10795.
Benzoyl phosphate <=> Benzoate. Benzoyl phosphate + H2O <=> Benzoate + Orthophosphate (R01421, EC 3.6.1.7). Catalysed by acylphosphatase: C5O27_13180.
Cholesterol <=> Cholest-4-en-3-one. Cholesterol + Oxygen <=> Cholest-4-en-3-one + Hydrogen peroxide (R01459, EC 1.1.3.6). Catalysed by cholesterol oxidase: C5O27_05580, C5O27_19285, C5O27_21635.
Cholest-4-en-3-one <=> Delta4-Dafachronic acid. Cholest-4-en-3-one + 6 Reduced ferredoxin + 6 H+ + 3 Oxygen <=> Delta4-Dafachronic acid + 6 Oxidized ferredoxin + 4 H2O (R11357, EC 1.14.15.29). Catalysed by cholest-4-en-3-one 26-monooxygenase: C5O27_08150, C5O27_08170.
Delta4-Dafachronic acid <=> (25S)-3-Oxocholest-4-en-26-oyl-CoA. ATP + Delta4-Dafachronic acid + CoA <=> AMP + Diphosphate + (25S)-3-Oxocholest-4-en-26-oyl-CoA (R10770, EC 6.2.1.42). Catalysed by 3-oxocholest-4-en-26-oate---CoA ligase: C5O27_00970, C5O27_08225.
(25S)-3-Oxocholest-4-en-26-oyl-CoA <=> 3-Oxocholest-4,24-dien-26-oyl-CoA. (25S)-3-Oxocholest-4-en-26-oyl-CoA + Acceptor <=> 3-Oxocholest-4,24-dien-26-oyl-CoA + Reduced acceptor (R13463, EC 1.3.99.-). Catalysed by 3-oxocholest-4-en-26-oyl-CoA dehydrogenase alpha subunit: C5O27_08265; 3-oxocholest-4-en-26-oyl-CoA dehydrogenase beta subunit: C5O27_08260.
(25R)-3-Oxocholest-4-en-26-oate <=> (25R)-3-Oxocholest-4-en-26-oyl-CoA. (25R)-3-Oxocholest-4-en-26-oate + ATP + CoA <=> (25R)-3-Oxocholest-4-en-26-oyl-CoA + AMP + Diphosphate (R13461, EC 6.2.1.42). Catalysed by 3-oxocholest-4-en-26-oate---CoA ligase: C5O27_00970, C5O27_08225.
Pyridoxamine <=> Pyridoxal. Pyridoxamine + H2O + Oxygen <=> Pyridoxal + Ammonia + Hydrogen peroxide (R01710, EC 1.4.3.5). Catalysed by pyridoxamine 5'-phosphate oxidase: pdxH (C5O27_21295).
Pyridoxine <=> Pyridoxal. Pyridoxine + Oxygen <=> Pyridoxal + Hydrogen peroxide (R01711, EC 1.4.3.5). Catalysed by pyridoxamine 5'-phosphate oxidase: pdxH.
L-Homoserine <=> O-Phospho-L-homoserine. ATP + L-Homoserine <=> ADP + O-Phospho-L-homoserine (R01771, EC 2.7.1.39). Catalysed by homoserine kinase: C5O27_18430.
O-Phospho-L-homoserine <=> L-Threonine. O-Phospho-L-homoserine + H2O <=> L-Threonine + Orthophosphate (R01466, EC 4.2.3.1). Catalysed by threonine synthase: C5O27_18435.
L-Homoserine <=> L-Aspartate 4-semialdehyde. L-Homoserine + NAD+ <=> L-Aspartate 4-semialdehyde + NADH + H+ (R01773, EC 1.1.1.3). Catalysed by homoserine dehydrogenase: C5O27_18440.
L-Homoserine <=> L-Aspartate 4-semialdehyde. L-Homoserine + NADP+ <=> L-Aspartate 4-semialdehyde + NADPH + H+ (R01775, EC 1.1.1.3). Catalysed by homoserine dehydrogenase: C5O27_18440.
L-Homoserine <=> O-Succinyl-L-homoserine. Succinyl-CoA + L-Homoserine <=> CoA + O-Succinyl-L-homoserine (R01777, EC 2.3.1.46). Catalysed by homoserine O-acetyltransferase/O-succinyltransferase: C5O27_19175.
Androstenedione <=> Androsta-1,4-diene-3,17-dione. Androstenedione + Acceptor <=> Androsta-1,4-diene-3,17-dione + Reduced acceptor (R09884, EC 1.3.99.4). Catalysed by 3-oxosteroid 1-dehydrogenase: C5O27_00940, C5O27_10765.
Androsta-1,4-diene-3,17-dione <=> 9alpha-Hydroxyandrosta-1,4-diene-3,17-dione. Androsta-1,4-diene-3,17-dione + 2 Reduced ferredoxin + 2 H+ + Oxygen <=> 9alpha-Hydroxyandrosta-1,4-diene-3,17-dione + 2 Oxidized ferredoxin + H2O (R09860, EC 1.14.15.30). Catalysed by 3-ketosteroid 9alpha-monooxygenase subunit A: C5O27_00865, C5O27_06840, C5O27_10695; 3-ketosteroid 9alpha-monooxygenase subunit B: C5O27_07040, C5O27_08940, C5O27_10760, C5O27_16275.
3-Hydroxy-9,10-secoandrosta-1,3,5(10)-triene-9,17-dione <=> 3,4-Dihydroxy-9,10-secoandrosta-1,3,5(10)-triene-9,17-dione. 3-Hydroxy-9,10-secoandrosta-1,3,5(10)-triene-9,17-dione + Reduced FMN + Oxygen <=> 3,4-Dihydroxy-9,10-secoandrosta-1,3,5(10)-triene-9,17-dione + FMN + H2O (R09819, EC 1.14.14.12). Catalysed by 3-hydroxy-9,10-secoandrosta-1,3,5(10)-triene-9,17-dione monooxygenase: C5O27_00860, C5O27_10725, C5O27_19625.
3,4-Dihydroxy-9,10-secoandrosta-1,3,5(10)-triene-9,17-dione <=> 3-Hydroxy-5,9,17-trioxo-4,5:9,10-disecoandrosta-1(10),2-dien-4-oate. 3,4-Dihydroxy-9,10-secoandrosta-1,3,5(10)-triene-9,17-dione + Oxygen <=> 3-Hydroxy-5,9,17-trioxo-4,5:9,10-disecoandrosta-1(10),2-dien-4-oate (R04597, EC 1.13.11.25). Catalysed by 3,4-dihydroxy-9,10-secoandrosta-1,3,5(10)-triene-9,17-dione 4,5-dioxygenase: C5O27_00855, bphC (C5O27_10720).
3-[(3aS,4S,7aS)-7a-Methyl-1,5-dioxo-octahydro-1H-inden-4-yl]propanoate <=> 3-[(3aS,4S,7aS)-7a-Methyl-1,5-dioxo-octahydro-1H-inden-4-yl]propanoyl-CoA. ATP + 3-[(3aS,4S,7aS)-7a-Methyl-1,5-dioxo-octahydro-1H-inden-4-yl]propanoate + CoA <=> AMP + Diphosphate + 3-[(3aS,4S,7aS)-7a-Methyl-1,5-dioxo-octahydro-1H-inden-4-yl]propanoyl-CoA (R10769, EC 6.2.1.41). Catalysed by HIP---CoA ligase: C5O27_08040.
(S)-Lactate <=> Pyruvate. (S)-Lactate + NAD+ <=> Pyruvate + NADH + H+ (R00703, EC 1.1.1.27). Catalysed by L-lactate dehydrogenase: C5O27_22035.
(4R,7R)-4-Isopropenyl-7-methyl-2-oxo-oxepanone <=> (3R)-6-Hydroxy-3-isopropenyl-heptanoate. (4R,7R)-4-Isopropenyl-7-methyl-2-oxo-oxepanone + H2O <=> (3R)-6-Hydroxy-3-isopropenyl-heptanoate (R06390, EC 3.1.1.83). Catalysed by epsilon-lactone hydrolase: C5O27_04040, C5O27_06450, C5O27_15350.
epsilon-Caprolactone <=> 6-Hydroxyhexanoic acid. epsilon-Caprolactone + H2O <=> 6-Hydroxyhexanoic acid (R03751, EC 3.1.1.17, 3.1.1.83). Catalysed by gluconolactonase: C5O27_12595; epsilon-lactone hydrolase: C5O27_04040, C5O27_06450, C5O27_15350.
4-Hydroxyphenylacetate <=> 3,4-Dihydroxyphenylacetate. 4-Hydroxyphenylacetate + Oxygen + NADH + H+ <=> 3,4-Dihydroxyphenylacetate + NAD+ + H2O (R02698, EC 1.14.14.9). Catalysed by 4-hydroxyphenylacetate 3-monooxygenase: C5O27_20160.
N-Succinyl-LL-2,6-diaminoheptanedioate <=> LL-2,6-Diaminoheptanedioate. N-Succinyl-LL-2,6-diaminoheptanedioate + H2O <=> Succinate + LL-2,6-Diaminoheptanedioate (R02734, EC 3.5.1.18). Catalysed by succinyl-diaminopimelate desuccinylase: C5O27_10940.
LL-2,6-Diaminoheptanedioate <=> meso-2,6-Diaminoheptanedioate (R02735, EC 5.1.1.7). Catalysed by diaminopimelate epimerase: C5O27_13835.
meso-2,6-Diaminoheptanedioate <=> L-Lysine. meso-2,6-Diaminoheptanedioate <=> L-Lysine + CO2 (R00451, EC 4.1.1.20). Catalysed by diaminopimelate decarboxylase: lysA (C5O27_18445).
D-Fructose <=> D-Fructose 1-phosphate. Protein N(pi)-phospho-L-histidine + D-Fructose <=> Protein histidine + D-Fructose 1-phosphate (R03232, EC 2.7.1.202). Catalysed by fructose PTS system EIIBC or EIIC component: C5O27_13850.
2-Carboxy-2,5-dihydro-5-oxofuran-2-acetate <=> 2-Oxo-2,3-dihydrofuran-5-acetate. 2-Carboxy-2,5-dihydro-5-oxofuran-2-acetate <=> 2-Oxo-2,3-dihydrofuran-5-acetate + CO2 (R03470, EC 4.1.1.44). Catalysed by 4-carboxymuconolactone decarboxylase: C5O27_08690.
D-Allose 6-phosphate <=> D-Allulose 6-phosphate (R09030, EC 5.3.1.6). Catalysed by ribose 5-phosphate isomerase B: C5O27_12980.
3-Hydroxy-3-(4-methylpent-3-en-1-yl)glutaryl-CoA <=> 7-Methyl-3-oxo-6-octenoyl-CoA. 3-Hydroxy-3-(4-methylpent-3-en-1-yl)glutaryl-CoA <=> 7-Methyl-3-oxo-6-octenoyl-CoA + Acetate (R08090, EC 4.1.3.4). Catalysed by hydroxymethylglutaryl-CoA lyase: C5O27_04075, C5O27_17510.
7-Methyl-3-oxo-6-octenoyl-CoA <=> 5-Methylhex-4-enoyl-CoA + Acetyl-CoA. 7-Methyl-3-oxo-6-octenoyl-CoA + CoA <=> 5-Methylhex-4-enoyl-CoA + Acetyl-CoA (R08091, EC 2.3.1.16). Catalysed by acetyl-CoA acyltransferase: C5O27_08055, C5O27_08165, C5O27_16500, C5O27_20270.
(2E)-5-Methylhexa-2,4-dienoyl-CoA <=> 3-Hydroxy-5-methylhex-4-enoyl-CoA. (2E)-5-Methylhexa-2,4-dienoyl-CoA + H2O <=> 3-Hydroxy-5-methylhex-4-enoyl-CoA (R08093, EC 4.2.1.17). Catalysed by enoyl-CoA hydratase: C5O27_00920, C5O27_07320, C5O27_11145; 3-hydroxyacyl-CoA dehydrogenase / enoyl-CoA hydratase / 3-hydroxybutyryl-CoA epimerase: C5O27_06100.
3-Hydroxy-5-methylhex-4-enoyl-CoA <=> 5-Methyl-3-oxo-4-hexenoyl-CoA. 3-Hydroxy-5-methylhex-4-enoyl-CoA + NAD+ <=> 5-Methyl-3-oxo-4-hexenoyl-CoA + NADH + H+ (R08094, EC 1.1.1.35). Catalysed by 3-hydroxyacyl-CoA dehydrogenase / enoyl-CoA hydratase / 3-hydroxybutyryl-CoA epimerase: C5O27_06100.
5-Methyl-3-oxo-4-hexenoyl-CoA <=> 3-Methylcrotonyl-CoA. 5-Methyl-3-oxo-4-hexenoyl-CoA + CoA <=> 3-Methylcrotonyl-CoA + Acetyl-CoA (R08095, EC 2.3.1.16). Catalysed by acetyl-CoA acyltransferase: C5O27_08055, C5O27_08165, C5O27_16500, C5O27_20270.
O-Phospho-L-serine <=> 3-Phosphonooxypyruvate. O-Phospho-L-serine + 2-Oxoglutarate <=> 3-Phosphonooxypyruvate + L-Glutamate (R04173, EC 2.6.1.52). Catalysed by phosphoserine aminotransferase: C5O27_21330.
2,3,4,5-Tetrahydrodipicolinate <=> (2S,4S)-4-Hydroxy-2,3,4,5-tetrahydrodipicolinate. 2,3,4,5-Tetrahydrodipicolinate + NAD+ + H2O <=> (2S,4S)-4-Hydroxy-2,3,4,5-tetrahydrodipicolinate + NADH + H+ (R04198, EC 1.17.1.8). Catalysed by 4-hydroxy-tetrahydrodipicolinate reductase: C5O27_06835, C5O27_13640.
2,3,4,5-Tetrahydrodipicolinate <=> (2S,4S)-4-Hydroxy-2,3,4,5-tetrahydrodipicolinate. 2,3,4,5-Tetrahydrodipicolinate + NADP+ + H2O <=> (2S,4S)-4-Hydroxy-2,3,4,5-tetrahydrodipicolinate + NADPH + H+ (R04199, EC 1.17.1.8). Catalysed by 4-hydroxy-tetrahydrodipicolinate reductase: C5O27_06835, C5O27_13640.
Protoanemonin <=> cis-Acetylacrylate. Protoanemonin + H2O <=> cis-Acetylacrylate (R05510, EC 3.1.1.45). Catalysed by carboxymethylenebutenolidase: C5O27_05885.
2,3,4,5-Tetrahydrodipicolinate <=> N-Succinyl-2-L-amino-6-oxoheptanedioate. Succinyl-CoA + 2,3,4,5-Tetrahydrodipicolinate + H2O <=> CoA + N-Succinyl-2-L-amino-6-oxoheptanedioate (R04365, EC 2.3.1.117). Catalysed by 2,3,4,5-tetrahydropyridine-2,6-dicarboxylate N-succinyltransferase: dapD (C5O27_10930).
N-Succinyl-LL-2,6-diaminoheptanedioate <=> N-Succinyl-2-L-amino-6-oxoheptanedioate. N-Succinyl-LL-2,6-diaminoheptanedioate + 2-Oxoglutarate <=> N-Succinyl-2-L-amino-6-oxoheptanedioate + L-Glutamate (R04475, EC 2.6.1.17). Catalysed by acetylornithine/N-succinyldiaminopimelate aminotransferase: C5O27_17335; N-succinyldiaminopimelate aminotransferase: C5O27_21610.
cis-4-Carboxymethylenebut-2-en-4-olide <=> 2-Maleylacetate. cis-4-Carboxymethylenebut-2-en-4-olide + H2O <=> 2-Maleylacetate (R03893, EC 3.1.1.45). Catalysed by carboxymethylenebutenolidase: C5O27_05885.
Chloroacetaldehyde <=> Chloroacetic acid. Chloroacetaldehyde + NAD+ + H2O <=> Chloroacetic acid + NADH + H+ (R05286, EC 1.2.1.3). Catalysed by aldehyde dehydrogenase (NAD+): C5O27_00625, C5O27_01825, C5O27_01930, C5O27_07060, C5O27_07415, C5O27_08705, C5O27_19820.
Chloroacetic acid <=> Glycolate. Chloroacetic acid + H2O <=> Glycolate + Hydrochloric acid (R05287, EC 3.8.1.2). Catalysed by 2-haloacid dehalogenase: C5O27_02585.
trans-3-Chloro-2-propene-1-ol <=> trans-3-Chloroallyl aldehyde. trans-3-Chloro-2-propene-1-ol + NAD+ <=> trans-3-Chloroallyl aldehyde + NADH + H+ (R05233, EC 1.1.1.1). Catalysed by S-(hydroxymethyl)glutathione dehydrogenase / alcohol dehydrogenase: C5O27_11965; acetaldehyde dehydrogenase / alcohol dehydrogenase: C5O27_14205; alcohol dehydrogenase, propanol-preferring: C5O27_09865, C5O27_15920.
trans-3-Chloroallyl aldehyde <=> trans-3-Chloroacrylic acid. trans-3-Chloroallyl aldehyde + H2O <=> trans-3-Chloroacrylic acid + 2 H+ (R05237, EC 1.2.1.3). Catalysed by aldehyde dehydrogenase (NAD+): C5O27_00625, C5O27_01825, C5O27_01930, C5O27_07060, C5O27_07415, C5O27_08705, C5O27_19820.
cis-3-Chloro-2-propene-1-ol <=> cis-3-Chloroallyl aldehyde. cis-3-Chloro-2-propene-1-ol + NAD+ <=> cis-3-Chloroallyl aldehyde + NADH + H+ (R05234, EC 1.1.1.1). Catalysed by S-(hydroxymethyl)glutathione dehydrogenase / alcohol dehydrogenase: C5O27_11965; acetaldehyde dehydrogenase / alcohol dehydrogenase: C5O27_14205; alcohol dehydrogenase, propanol-preferring: C5O27_09865, C5O27_15920.
cis-3-Chloroallyl aldehyde <=> cis-3-Chloroacrylic acid. cis-3-Chloroallyl aldehyde + H2O <=> cis-3-Chloroacrylic acid + 2 H+ (R05238, EC 1.2.1.3). Catalysed by aldehyde dehydrogenase (NAD+): C5O27_00625, C5O27_01825, C5O27_01930, C5O27_07060, C5O27_07415, C5O27_08705, C5O27_19820.
Phenylacetaldehyde <=> Phenylacetic acid. Phenylacetaldehyde + NAD+ + H2O <=> Phenylacetic acid + NADH + H+ (R02536, EC 1.2.1.39). Catalysed by phenylacetaldehyde dehydrogenase: C5O27_08815.
Benzoylacetyl-CoA <=> Benzoyl-CoA. Benzoylacetyl-CoA + CoA <=> Benzoyl-CoA + Acetyl-CoA (R05506, EC 2.3.1.16). Catalysed by acetyl-CoA acyltransferase: C5O27_08055, C5O27_08165, C5O27_16500, C5O27_20270.
Phenylpropanoate <=> cis-3-(Carboxy-ethyl)-3,5-cyclo-hexadiene-1,2-diol. Phenylpropanoate + Oxygen + NADH + H+ <=> cis-3-(Carboxy-ethyl)-3,5-cyclo-hexadiene-1,2-diol + NAD+ (R06782, EC 1.14.12.19). Catalysed by 3-phenylpropionate/trans-cinnamate dioxygenase ferredoxin reductase component: C5O27_05405, C5O27_15995, C5O27_16305.
4-Chlorocatechol <=> 3-Chloro-cis,cis-muconate. 4-Chlorocatechol + Oxygen <=> 3-Chloro-cis,cis-muconate (R04258, EC 1.13.11.1). Catalysed by catechol 1,2-dioxygenase: catA.
cis-2-Chloro-4-carboxymethylenebut-2-en-1,4-olide <=> 2-Chloromaleylacetate. cis-2-Chloro-4-carboxymethylenebut-2-en-1,4-olide + H2O <=> 2-Chloromaleylacetate (R05511, EC 3.1.1.45). Catalysed by carboxymethylenebutenolidase: C5O27_05885.
trans-4-Carboxymethylenebut-2-en-4-olide <=> 2-Maleylacetate. trans-4-Carboxymethylenebut-2-en-4-olide + H2O <=> 2-Maleylacetate (R06838, EC 3.1.1.45). Catalysed by carboxymethylenebutenolidase: C5O27_05885.
Urea-1-carboxylate <=> CO2. Urea-1-carboxylate + H2O <=> 2 CO2 + 2 Ammonia (R00005, EC 3.5.1.54). Catalysed by allophanate hydrolase: atzF (C5O27_08520), C5O27_11840.
Biuret <=> Urea-1-carboxylate. Biuret + H2O <=> Urea-1-carboxylate + Ammonia (R05563, EC 3.5.1.84). Catalysed by biuret amidohydrolase: C5O27_11845.
(4S,7R)-4-Isopropenyl-7-methyl-2-oxo-oxepanone <=> (3S)-6-Hydroxy-3-isopropenyl-heptanoate. (4S,7R)-4-Isopropenyl-7-methyl-2-oxo-oxepanone + H2O <=> (3S)-6-Hydroxy-3-isopropenyl-heptanoate (R06392, EC 3.1.1.83). Catalysed by epsilon-lactone hydrolase: C5O27_04040, C5O27_06450, C5O27_15350.
(R)-Limonene <=> Limonene-1,2-epoxide. (R)-Limonene + NADH + Oxygen + H+ <=> Limonene-1,2-epoxide + NAD+ + H2O (R06398, EC 1.14.13.107). Catalysed by limonene 1,2-monooxygenase: C5O27_15505.
Limonene-1,2-epoxide <=> Limonene-1,2-diol. Limonene-1,2-epoxide + H2O <=> Limonene-1,2-diol (R05784, EC 3.3.2.8). Catalysed by limonene-1,2-epoxide hydrolase: C5O27_20180.
2,5-Dichloro-carboxymethylenebut-2-en-4-olide <=> 2,5-Dichloro-4-oxohex-2-enedioate. 2,5-Dichloro-carboxymethylenebut-2-en-4-olide + H2O <=> 2,5-Dichloro-4-oxohex-2-enedioate (R06835, EC 3.1.1.45). Catalysed by carboxymethylenebutenolidase: C5O27_05885.
4'-Hydroxyacetophenone <=> 4-Hydroxyphenyl acetate. 4'-Hydroxyacetophenone + NADPH + H+ + Oxygen <=> 4-Hydroxyphenyl acetate + NADP+ + H2O (R06892, EC 1.14.13.84). Catalysed by 4-hydroxyacetophenone monooxygenase: C5O27_14130.
1-Hydroxymethylnaphthalene <=> 1-Naphthaldehyde. 1-Hydroxymethylnaphthalene + NAD+ <=> 1-Naphthaldehyde + NADH + H+ (R06917, EC 1.1.1.1). Catalysed by S-(hydroxymethyl)glutathione dehydrogenase / alcohol dehydrogenase: C5O27_11965; acetaldehyde dehydrogenase / alcohol dehydrogenase: C5O27_14205; alcohol dehydrogenase, propanol-preferring: C5O27_09865, C5O27_15920.
(2-Naphthyl)methanol <=> 2-Naphthaldehyde. (2-Naphthyl)methanol + NAD+ <=> 2-Naphthaldehyde + NADH + H+ (R06927, EC 1.1.1.1). Catalysed by S-(hydroxymethyl)glutathione dehydrogenase / alcohol dehydrogenase: C5O27_11965; acetaldehyde dehydrogenase / alcohol dehydrogenase: C5O27_14205; alcohol dehydrogenase, propanol-preferring: C5O27_09865, C5O27_15920.
2-Phenylacetamide <=> Phenylacetic acid. 2-Phenylacetamide + H2O <=> Phenylacetic acid + Ammonia (R02540, EC 3.5.1.4). Catalysed by amidase: C5O27_01740, C5O27_05730.
Thiobenzamide <=> Thiobenzamide S-oxide. Thiobenzamide + Oxygen + NADPH + H+ <=> Thiobenzamide S-oxide + NADP+ + H2O (R07836, EC 1.14.13.-). Catalysed by monooxygenase: C5O27_15870.
Thiobenzamide S-oxide <=> Thiobenzamide S,S-dioxide. Thiobenzamide S-oxide + NADPH + H+ + Oxygen <=> Thiobenzamide S,S-dioxide + NADP+ + H2O (R07837, EC 1.14.13.-). Catalysed by monooxygenase: C5O27_15870.
Benzamide <=> Benzoate. Benzamide + H2O <=> Benzoate + Ammonia (R05590, EC 3.5.1.4). Catalysed by amidase: C5O27_01740, C5O27_05730.
Links (R)-(+)-Citronellal and Citronellate. (R)-(+)-Citronellal + NAD+ + H2O <=> Citronellate + NADH + H+ (R08087, EC 1.2.1.-). Catalysed by citronellol/citronellal dehydrogenase: C5O27_07035.
Links (S)-(-)-Citronellal and Citronellate. (S)-(-)-Citronellal + NAD+ + H2O <=> Citronellate + NADH + H+ (R08096, EC 1.2.1.-). Catalysed by citronellol/citronellal dehydrogenase: C5O27_07035.
2-Fluorobenzoate <=> 2-Fluorocyclohexadiene-cis,cis-1,2-diol-1-carboxylate. 2-Fluorobenzoate + NADH + H+ + Oxygen <=> 2-Fluorocyclohexadiene-cis,cis-1,2-diol-1-carboxylate + NAD+ (R08100, EC 1.14.12.10). Catalysed by benzoate/toluate 1,2-dioxygenase subunit alpha: benA; benzoate/toluate 1,2-dioxygenase subunit beta: benB; benzoate/toluate 1,2-dioxygenase reductase component: C5O27_07355.
2-Fluorobenzoate <=> 6-Fluorocyclohexadiene-cis,cis-1,2-diol-1-carboxylate. 2-Fluorobenzoate + NADH + H+ + Oxygen <=> 6-Fluorocyclohexadiene-cis,cis-1,2-diol-1-carboxylate + NAD+ (R08101, EC 1.14.12.10). Catalysed by benzoate/toluate 1,2-dioxygenase subunit alpha: benA; benzoate/toluate 1,2-dioxygenase subunit beta: benB; benzoate/toluate 1,2-dioxygenase reductase component: C5O27_07355.
3-Fluorocatechol <=> 2-Fluoro-cis,cis-muconate. 3-Fluorocatechol + Oxygen <=> 2-Fluoro-cis,cis-muconate (R08114, EC 1.13.11.1). Catalysed by catechol 1,2-dioxygenase: catA.
5-Fluoromuconolactone <=> 2-Maleylacetate. 5-Fluoromuconolactone + H2O <=> 2-Maleylacetate + Hydrofluoric acid (R08120, EC 3.1.1.45). Catalysed by carboxymethylenebutenolidase: C5O27_05885.
4-Fluorocatechol <=> 3-Fluoro-cis,cis-muconate. 4-Fluorocatechol + Oxygen <=> 3-Fluoro-cis,cis-muconate (R08115, EC 1.13.11.1). Catalysed by catechol 1,2-dioxygenase: catA.
4-Fluoromuconolactone <=> 2-Maleylacetate. 4-Fluoromuconolactone + H2O <=> 2-Maleylacetate + Hydrofluoric acid (R08121, EC 3.1.1.45). Catalysed by carboxymethylenebutenolidase: C5O27_05885.
3-Fluorobenzoate <=> 3-Fluorocyclohexadiene-cis,cis-1,2-diol-1-carboxylate. 3-Fluorobenzoate + NADH + Oxygen + H+ <=> 3-Fluorocyclohexadiene-cis,cis-1,2-diol-1-carboxylate + NAD+ (R08108, EC 1.14.12.10). Catalysed by benzoate/toluate 1,2-dioxygenase subunit alpha: benA; benzoate/toluate 1,2-dioxygenase subunit beta: benB; benzoate/toluate 1,2-dioxygenase reductase component: C5O27_07355.
3-Fluorobenzoate <=> 5-Fluorocyclohexadiene-cis,cis-1,2-diol-1-carboxylate. 3-Fluorobenzoate + NADH + H+ + Oxygen <=> 5-Fluorocyclohexadiene-cis,cis-1,2-diol-1-carboxylate + NAD+ (R08109, EC 1.14.12.10). Catalysed by benzoate/toluate 1,2-dioxygenase subunit alpha: benA; benzoate/toluate 1,2-dioxygenase subunit beta: benB; benzoate/toluate 1,2-dioxygenase reductase component: C5O27_07355.
4-Fluorobenzoate <=> 4-Fluorocyclohexadiene-cis,cis-1,2-diol-1-carboxylate. 4-Fluorobenzoate + NADH + H+ + Oxygen <=> 4-Fluorocyclohexadiene-cis,cis-1,2-diol-1-carboxylate + NAD+ (R08110, EC 1.14.12.10). Catalysed by benzoate/toluate 1,2-dioxygenase subunit alpha: benA; benzoate/toluate 1,2-dioxygenase subunit beta: benB; benzoate/toluate 1,2-dioxygenase reductase component: C5O27_07355.
Tetrachlorocatechol <=> Tetrachloro-cis,cis-muconate. Tetrachlorocatechol + Oxygen <=> Tetrachloro-cis,cis-muconate (R09134, EC 1.13.11.1). Catalysed by catechol 1,2-dioxygenase: catA.
2,3,5-Trichlorodienelactone <=> 2,3,5-Trichloromaleylacetate. 2,3,5-Trichlorodienelactone + H2O <=> 2,3,5-Trichloromaleylacetate (R09136, EC 3.1.1.45). Catalysed by carboxymethylenebutenolidase: C5O27_05885.
3-Chloro-2-methyldienelactone <=> 3-Chloro-2-methylmaleylacetate. 3-Chloro-2-methyldienelactone + H2O <=> 3-Chloro-2-methylmaleylacetate (R09220, EC 3.1.1.45). Catalysed by carboxymethylenebutenolidase: C5O27_05885.
2-Chloro-5-methyl-cis-dienelactone <=> 2-Chloro-5-methylmaleylacetate. 2-Chloro-5-methyl-cis-dienelactone + H2O <=> 2-Chloro-5-methylmaleylacetate (R09222, EC 3.1.1.45). Catalysed by carboxymethylenebutenolidase: C5O27_05885.
(S)-Limonene <=> (4S)-Limonene-1,2-epoxide. (S)-Limonene + NADH + H+ + Oxygen <=> (4S)-Limonene-1,2-epoxide + NAD+ + H2O (R09385, EC 1.14.13.107). Catalysed by limonene 1,2-monooxygenase: C5O27_15505.
(4S)-Limonene-1,2-epoxide <=> (1R,2R,4S)-Limonene-1,2-diol. (4S)-Limonene-1,2-epoxide + H2O <=> (1R,2R,4S)-Limonene-1,2-diol (R09387, EC 3.3.2.8). Catalysed by limonene-1,2-epoxide hydrolase: C5O27_20180.
(S)-Limonene <=> (4S)-Limonene-1,2-epoxide. (S)-Limonene + NADPH + Oxygen + H+ <=> (4S)-Limonene-1,2-epoxide + NADP+ + H2O (R09389, EC 1.14.13.107). Catalysed by limonene 1,2-monooxygenase: C5O27_15505.
(R)-Limonene <=> Limonene-1,2-epoxide. (R)-Limonene + NADPH + Oxygen + H+ <=> Limonene-1,2-epoxide + NADP+ + H2O (R09393, EC 1.14.13.107). Catalysed by limonene 1,2-monooxygenase: C5O27_15505.
5alpha-Androstane-3,17-dione <=> Androstenedione. 5alpha-Androstane-3,17-dione + Acceptor <=> Androstenedione + Reduced acceptor (R01834, EC 1.3.99.5). Catalysed by 3-oxo-5alpha-steroid 4-dehydrogenase: C5O27_05830.
5-Androstene-3,17-dione <=> Androstenedione (R09955, EC 5.3.3.1). Catalysed by steroid Delta-isomerase: C5O27_04875, C5O27_08175, C5O27_20520.
Links beta-Citronellol and (R)-(+)-Citronellal. beta-Citronellol + NAD+ <=> (R)-(+)-Citronellal + NADH + H+ (R10125, EC 1.1.1.-). Catalysed by citronellol/citronellal dehydrogenase: C5O27_07035.
Links (-)-Citronellol and (S)-(-)-Citronellal. (-)-Citronellol + NAD+ <=> (S)-(-)-Citronellal + NADH + H+ (R10126, EC 1.1.1.-). Catalysed by citronellol/citronellal dehydrogenase: C5O27_07035.
Methanesulfonic acid <=> Sulfite. Methanesulfonic acid + Reduced FMN + Oxygen <=> FMN + Sulfite + H2O + Formaldehyde (R10206, EC 1.14.14.34, 1.14.14.5). Catalysed by FMN reductase: C5O27_09205; alkanesulfonate monooxygenase: C5O27_19950.
3,24-Dioxocholest-4-en-26-oyl-CoA <=> 3-Oxochol-4-en-24-oyl-CoA. 3,24-Dioxocholest-4-en-26-oyl-CoA + CoA <=> 3-Oxochol-4-en-24-oyl-CoA + Propanoyl-CoA (R13467, EC 2.3.1.16). Catalysed by acetyl-CoA acyltransferase: C5O27_08055, C5O27_08165, C5O27_16500, C5O27_20270.
3-Oxochol-4-en-24-oyl-CoA <=> 3-Oxochol-4,22-dien-24-oyl-CoA. 3-Oxochol-4-en-24-oyl-CoA + Acceptor <=> 3-Oxochol-4,22-dien-24-oyl-CoA + Reduced acceptor (R13468, EC 1.3.99.-). Catalysed by 3-oxochol-4-en-24-oyl-CoA dehydrogenase: C5O27_01000.
3,22-Dioxochol-4-en-24-oyl-CoA <=> 3-Oxopregnene-20-carboxyl-CoA. 3,22-Dioxochol-4-en-24-oyl-CoA + CoA <=> 3-Oxopregnene-20-carboxyl-CoA + Acetyl-CoA (R13471, EC 2.3.1.16). Catalysed by acetyl-CoA acyltransferase: C5O27_08055, C5O27_08165, C5O27_16500, C5O27_20270.
3-Oxo-4,17-pregnadiene-20-carboxyl-CoA <=> 17-Hydroxy-3-oxo-4-pregnene-20-carboxyl-CoA. 3-Oxo-4,17-pregnadiene-20-carboxyl-CoA + H2O <=> 17-Hydroxy-3-oxo-4-pregnene-20-carboxyl-CoA (R13473, EC 4.2.1.-). Catalysed by 3-oxo-4,17-pregnadiene-20-carboxyl-CoA hydratase alpha subunit: C5O27_00985; 3-oxo-4,17-pregnadiene-20-carboxyl-CoA hydratase beta subunit: C5O27_00980.
17-Hydroxy-3-oxo-4-pregnene-20-carboxyl-CoA <=> Androstenedione. 17-Hydroxy-3-oxo-4-pregnene-20-carboxyl-CoA <=> Androstenedione + Propanoyl-CoA (R13474, EC 4.1.3.-). Catalysed by 17-hydroxy-3-oxo-4-pregnene-20-carboxyl-CoA lyase: C5O27_00975.
3-[(3aS,4S,5R,7aS)-5-Hydroxy-7a-methyl-1-oxooctahydro-1H-inden-4-yl]-3-oxopropanoyl-CoA <=> (3aS,4S,5R,7aS)-5-Hydroxy-7a-methyl-1-oxooctahydro-1H-indene-4-carboxyl-CoA + Acetyl-CoA. 3-[(3aS,4S,5R,7aS)-5-Hydroxy-7a-methyl-1-oxooctahydro-1H-inden-4-yl]-3-oxopropanoyl-CoA + CoA <=> (3aS,4S,5R,7aS)-5-Hydroxy-7a-methyl-1-oxooctahydro-1H-indene-4-carboxyl-CoA + Acetyl-CoA (R13479, EC 2.3.1.16). Catalysed by acetyl-CoA acyltransferase: C5O27_08055, C5O27_08165, C5O27_16500, C5O27_20270.
9-Carboxy-6-methyl-3,7-dioxononanoyl-CoA <=> 7-Carboxy-4-methyl-5-oxoheptanoyl-CoA. 9-Carboxy-6-methyl-3,7-dioxononanoyl-CoA + CoA <=> 7-Carboxy-4-methyl-5-oxoheptanoyl-CoA + Acetyl-CoA (R13483, EC 2.3.1.16). Catalysed by acetyl-CoA acyltransferase: C5O27_08055, C5O27_08165, C5O27_16500, C5O27_20270.
Guanidine <=> Carboxyguanidine. ATP + Guanidine + HCO3- <=> ADP + Orthophosphate + Carboxyguanidine (R13626, EC 6.3.4.26). Catalysed by urea/guanidine carboxylase: C5O27_08515.

## Other genes on the map
C5O27_05410: (2Fe-2S)-binding protein [K04755]
C5O27_16005: 2Fe-2S ferredoxin [K04755]
C5O27_16315: 2Fe-2S ferredoxin [K04755]
sfnG (C5O27_19945): dimethyl sulfone monooxygenase SfnG [K17228; EC 1.14.14.35]
C5O27_00995: acyl-CoA dehydrogenase [K22821; EC 1.3.99.-]
C5O27_00990: acyl-CoA dehydrogenase [K22822; EC 1.3.99.-]

## Modules complete in this genome
Ectoine biosynthesis, aspartate => ectoine (M00033)
Pentose phosphate pathway (Pentose phosphate cycle) (M00004)
Pentose phosphate pathway, oxidative phase, glucose-6P => ribulose-5P (M00006)
Pentose phosphate pathway, non-oxidative phase, fructose-6P => ribose-5P (M00007)
Assimilatory sulfate reduction, sulfate => H2S (M00176)
Dissimilatory nitrate reduction, nitrate => ammonia (M00530)
Phosphate acetyltransferase-acetate kinase pathway, acetyl-CoA => acetate (M00579)
CAM (Crassulacean acid metabolism), dark (M00168)
